Nicotinate and nicotinamide metabolism in an organism or community that the file does not name
Subsystem of SRR9206471.asm1 (Gibbons-Lab/2021_microbiome_course_data), a genome-scale metabolic model of an organism or community that the file does not name. It holds 3 reactions and 2 genes.
The model file names no subsystems; reactions are grouped by the subsystem or pathway that their identifiers have in BiGG, VMH, KEGG or MetaCyc, so a group may be only a fragment of its pathway.

reaction | equation | compartment | EC | gene rule | PMID
L-aspartate oxidase | L-Aspartate + NAD+ -> 2 H+ + Iminoaspartate + NADH | cytosol | 1.4.1.21 | k141_72_27 | -
L-aspartate oxidase | L-Aspartate + NADP+ -> 2 H+ + Iminoaspartate + NADPH | cytosol | 1.4.1.21 | k141_72_27 | -
NAPRTase (rev) | H+ + Nicotinate + 5-Phospho-alpha-D-ribose 1-diphosphate <-> Nicotinate D-ribonucleotide + Diphosphate | cytosol | 2.4.2.11 | k141_27_23 | -